Methane metabolism in Firmicutes bacterium CAG:129_59_24
Subsystem of 1897028.0 (lanl/friendlyNets), a genome-scale metabolic model of Firmicutes bacterium CAG:129_59_24. It holds 3 reactions and 2 genes.
The model file names no subsystems; reactions are grouped by the subsystem or pathway that their identifiers have in BiGG, VMH, KEGG or MetaCyc, so a group may be only a fragment of its pathway.

- D-fructose-6-phosphate + ATP => D-fructose-1,6-bisphosphate + ADP + H+ in the cytosol. ATP:D-fructose-6-phosphate 1-phosphotransferase (EC 2.7.1.11), encoded by OLA27074.1.
- D-fructose-1,6-bisphosphate <=> Glycerone-phosphate + Glyceraldehyde3-phosphate in the cytosol. D-fructose-1,6-bisphosphate D-glyceraldehyde-3-phosphate-lyase (glycerone-phosphate-forming) (EC 4.1.2.13), encoded by OLA27073.1.
- Formaldehyde + GSH <=> S-(Hydroxymethyl)glutathione in the cytosol. S-(hydroxymethyl)glutathione synthase (EC 4.4.1.22), no gene assigned.

Genes: OLA27074.1, OLA27073.1